RNA degradation - Rickettsia bellii OSU 85-389
KEGG pathway rbo03018
Organism: Rickettsia bellii OSU 85-389 (Prokaryotes > Bacteria > Alphaproteobacteria > Rickettsia)
Genes are placed on KEGG's reference pathway by orthology. The organism may not use every step.
Class: Genetic Information Processing > Folding, sorting and degradation

Genes:
- A1I_03785: dinucleoside polyphosphate hydrolase [K08311; EC 3.6.1.-]
- A1I_06555: Ribonuclease E [K08300; EC 3.1.26.12]
- A1I_04980: polynucleotide phosphorylase/polyadenylase [K00962; EC 2.7.7.8]
- rho (A1I_04790): transcription termination factor Rho [K03628]
- A1I_01025: Putative hydrolase [K12574; EC 3.1.-.-]
- dnaK (A1I_01755): molecular chaperone DnaK [K04043]
- groEL (A1I_03365): chaperonin GroEL [K04077; EC 5.6.1.7]
- A1I_07055: Poly(A) polymerase [K00970; EC 2.7.7.19]
